Pathway: Exopolysaccharide biosynthesis - Serratia marcescens subsp. marcescens Db11
KEGG pathway smac00543
Organism: Serratia marcescens subsp. marcescens Db11 (Prokaryotes > Bacteria > Enterobacteria > Serratia)
Projected from a reference pathway through KEGG orthologs, so not all of it need apply to this organism.
Class: Metabolism > Glycan biosynthesis and metabolism

[Genes]
SMDB11_2152: putative undecaprenyl-phosphatealpha-N-acetylglucosaminyl 1-phosphate transferase [K02851; EC 2.7.8.33, 2.7.8.35]
wecA (SMDB11_4265): undecaprenyl-phosphatealpha-N-acetylglucosaminyl 1-phosphate transferase [K02851; EC 2.7.8.33, 2.7.8.35]
rffM (SMDB11_4276): probable UDP-N-acetyl-D-mannosaminuronicacidtransferase [K02852; EC 2.4.1.180]
rffT (SMDB11_4274): 4-alpha-l-fucosyltransferase [K12582; EC 2.4.1.325]
SMDB11_4639: putative glycosyl transferase [K12582; EC 2.4.1.325]
SMDB11_1276: putative acetyltransferase [K00640; EC 2.3.1.30]
cysE (SMDB11_4039): serine acetyltransferase [K00640; EC 2.3.1.30]
SMDB11_2588: putative phage-encoded acetyltransferase [K16568]
